Path2Models BMID000000140754: Pyruvate metabolism
Organism: Leuconostoc citreum (strain KM20)
34 reactions and 47 genes.
The model assigns no subsystems; reactions are grouped by the KEGG pathway of their KEGG reaction, so a group may be only a fragment of its pathway. Arrows are two-way because the pipeline did not curate directions.

1. Acetyl-CoA:acetyl-CoA C-acetyltransferase (MNXR341_i), EC 2.3.1.16, 2.3.1.9
   CoA + acetoacetyl-CoA(4-) ⇌ 2 acetyl-CoA(4-)  (intracellular)
   Genes: LCK_01703

2. acetyl-CoA:enzyme N6-(dihydrolipoyl)lysine S-acetyltransferase (MNXR15075_i), EC 2.3.1.12
   dihydrolipoylprotein + acetyl-CoA(4-) ⇌ CoA + [Dihydrolipoyllysine-residue acetyltransferase] S-acetyldihydrolipoyllysine  (intracellular)
   Genes: LCK_00426 or LCK_00424 or LCK_00425 or LCK_00427

3. R03270 (MNXR59470_i), EC 1.2.4.1
   H(+) + [Dihydrolipoyllysine-residue acetyltransferase] S-acetyldihydrolipoyllysine + Thiamine diphosphate ⇌ 2-Hydroxyethyl-ThPP + Enzyme N6-(lipoyl)lysine  (intracellular)
   Genes: LCK_00424 or LCK_00425 or LCK_00426 or LCK_00427

4. pyruvate:thiamin diphosphate acetaldehydetransferase (decarboxylating) (MNXR59103_i), EC 1.2.4.1, 2.2.1.6, 4.1.1.1
   H(+) + H(+) + pyruvate + Thiamine diphosphate ⇌ CO(2) + 2-Hydroxyethyl-ThPP  (intracellular)
   Genes: LCK_00424 or LCK_00425 or LCK_01334 or LCK_00426 or LCK_00427 or MetaCyc_GHNF_445_MONOMER or MetaCyc_GHNF_446_MONOMER

5. phosphate:oxaloacetate carboxy-lyase (adding phosphate;phosphoenolpyruvate-forming) (MNXR4381_i), EC 4.1.1.31
   H(+) + oxaloacetate + phosphate ⇌ CO(2) + H2O + phosphoenolpyruvate  (intracellular)
   Genes: LCK_01367

6. (S)-malate:NAD+ oxidoreductase (decarboxylating) (MNXR3470_i), EC 1.1.1.38, 1.1.1.39, 1.1.1.40, 4.1.1.3
   NAD(+) + (S)-malate ⇌ NADH(2-) + CO(2) + pyruvate  (intracellular)
   Genes: LCK_00106 or LCK_00751 or MetaCyc_GHNF_107_MONOMER or MetaCyc_GHNF_1708_MONOMER or MetaCyc_GHNF_775_MONOMER

7. pyruvate:ferredoxin 2-oxidoreductase (CoA-acetylating) (MNXR56605_i), EC 1.2.7.-, 1.2.7.1
   H(+) + CO(2) + reduced ferredoxin + acetyl-CoA(4-) ⇌ CoA + oxidized ferredoxin + pyruvate  (intracellular)
   Genes: LCK_00424 or LCK_00425 or LCK_00426 or LCK_00427

8. (S)-Lactate:NAD+ oxidoreductase (MNXR3215_i), EC 1.1.1.27
   H(+) + NADH(2-) + pyruvate ⇌ (S)-lactate + NAD(+)  (intracellular)
   Genes: LCK_01655 or MetaCyc_GHNF_227_MONOMER or MetaCyc_GHNF_1708_MONOMER

9. (S)-Lactate:ferricytochrome-c 2-oxidoreductase (MNXR3190_i), EC 1.1.2.3
   2 H(+) + pyruvate + 2 ferrocytochrome c ⇌ (S)-lactate + 2 ferricytochrome c  (intracellular)
   Genes: LCK_01655

10. (S)-Lactate:oxaloacetate oxidoreductase (MNXR6946_i), EC 1.1.99.7
   pyruvate + (S)-malate ⇌ (S)-lactate + oxaloacetate  (intracellular)
   Genes: LCK_01655

11. ATP:oxaloacetate carboxy-lyase (transphosphorylating;phosphoenolpyruvate-forming) (MNXR4383_i), EC 4.1.1.49
   CO(2) + ADP + phosphoenolpyruvate ⇌ ATP + oxaloacetate  (intracellular)
   Genes: LCK_01367 or MetaCyc_GHNF_1389_MONOMER

12. GTP:oxaloacetate carboxy-lyase (adding GTP;phosphoenolpyruvate-forming) (MNXR55831_i), EC 4.1.1.32
   H(+) + oxaloacetate + GTP ⇌ CO(2) + GDP(2-) + phosphoenolpyruvate  (intracellular)
   Genes: LCK_01367 or MetaCyc_GHNF_1389_MONOMER

13. ITP:oxaloacetate carboxy-lyase (adding ITP; phosphoenolpyruvate-forming) (MNXR57656_i), EC 4.1.1.32, 4.1.1.49
   H(+) + CO(2) + phosphoenolpyruvate + IDP ⇌ ITP(3-) + oxaloacetate  (intracellular)
   Genes: LCK_01367

14. (S)-malate:NADP+ oxidoreductase (MNXR3468_i), EC 1.1.1.299, 1.1.1.82
   H(+) + oxaloacetate + NADPH ⇌ NADP(+) + (S)-malate  (intracellular)
   Genes: MetaCyc_GHNF_1708_MONOMER

15. (S)-malate hydro-lyase (fumarate-forming) (MNXR2338_i), EC 4.2.1.2
   H2O + fumarate(2-) ⇌ (S)-malate  (intracellular)
   Genes: LCK_01645 or MetaCyc_GHNF_1698_MONOMER

16. (S)-Malate:NADP+ oxidoreductase(oxaloacetate-decarboxylating) (MNXR3471_i), EC 1.1.1.38, 1.1.1.39, 1.1.1.40, 4.1.1.3
   CO(2) + pyruvate + NADPH ⇌ NADP(+) + (S)-malate  (intracellular)
   Genes: MetaCyc_GHNF_107_MONOMER or MetaCyc_GHNF_1708_MONOMER

17. (S)-malate:NAD+ oxidoreductase (MNXR3464_i), EC 1.1.1.299, 1.1.1.37, 1.1.1.38
   H(+) + NADH(2-) + oxaloacetate ⇌ NAD(+) + (S)-malate  (intracellular)

18. enzyme N6-(dihydrolipoyl)lysine:NAD+ oxidoreductase (MNXR60456_i), EC 1.8.1.4
   H(+) + NADH(2-) + Enzyme N6-(lipoyl)lysine ⇌ dihydrolipoylprotein + NAD(+)  (intracellular)
   Genes: LCK_00427 or LCK_00424 or LCK_00425 or LCK_00426

19. acetaldehyde:NAD+ oxidoreductase (CoA-acetylating) (MNXR353_i), EC 1.2.1.10
   H(+) + NADH(2-) + acetyl-CoA(4-) ⇌ CoA + acetaldehyde + NAD(+)  (intracellular)
   Genes: LCK_00119 or MetaCyc_GHNF_120_MONOMER

20. (R)-Lactate:NAD+ oxidoreductase (MNXR3212_i), EC 1.1.1.28
   H(+) + NADH(2-) + pyruvate ⇌ (R)-lactate + NAD(+)  (intracellular)
   Genes: LCK_00027 or LCK_00222 or LCK_00389 or LCK_00928 or MetaCyc_GHNF_948_MONOMER or MetaCyc_GHNF_27_MONOMER or MetaCyc_GHNF_406_MONOMER

21. (R)-S-Lactoylglutathione hydrolase (MNXR2772_i), EC 3.1.2.6
   H(+) + (R)-lactate + glutathione ⇌ (R)-S-lactoylglutathionate(1-) + H2O  (intracellular)

22. (R)-S-Lactoylglutathione methylglyoxal-lyase (isomerizing) (MNXR3231_i), EC 4.4.1.5
   methylglyoxal + glutathione ⇌ (R)-S-lactoylglutathionate(1-)  (intracellular)
   Genes: MetaCyc_GHNF_372_MONOMER or MetaCyc_GHNF_1509_MONOMER

23. diphosphate:oxaloacetate carboxy-lyase (transphosphorylating;phosphoenolpyruvate-forming) (MNXR6073_i), EC 4.1.1.38
   CO(2) + phosphoenolpyruvate + phosphate ⇌ diphosphate(3-) + oxaloacetate  (intracellular)
   Genes: MetaCyc_GHNF_1389_MONOMER

24. diphosphate:acetate phosphotransferase (MNXR8294_i), EC 2.7.2.12
   acetyl phosphate(2-) + phosphate ⇌ diphosphate(3-) + acetate  (intracellular)
   Genes: LCK_00268 or LCK_00729

25. ATP:acetate phosphotransferase (MNXR390_i), EC 2.7.2.1, 2.7.2.15
   acetyl phosphate(2-) + ADP ⇌ acetate + ATP  (intracellular)
   Genes: LCK_00268 or LCK_00729 or MetaCyc_GHNF_284_MONOMER or MetaCyc_GHNF_753_MONOMER

26. Acetyl phosphate phosphohydrolase (MNXR461_i), EC 3.6.1.7
   H2O + acetyl phosphate(2-) ⇌ H(+) + acetate + phosphate  (intracellular)
   Genes: LCK_00403

27. ATP:pyruvate 2-O-phosphotransferase (MNXR4545_i), EC 2.7.1.40
   pyruvate + ATP ⇌ H(+) + ADP + phosphoenolpyruvate  (intracellular)
   Genes: LCK_00708 or LCK_01300 or MetaCyc_GHNF_732_MONOMER

28. NTP:pyruvate O2-phosphotransferase (MNXR15015_i), EC 2.7.1.40
   pyruvate + ribonucleoside triphosphate ⇌ ribonucleoside diphosphate + phosphoenolpyruvate  (intracellular)
   Genes: LCK_00708

29. ATP:pyruvate,water phosphotransferase (MNXR4414_i), EC 2.7.9.2
   H2O + pyruvate + ATP ⇌ 2 H(+) + AMP + phosphoenolpyruvate + phosphate  (intracellular)
   Genes: LCK_00708

30. Acetyl-CoA:formate C-acetyltransferase (MNXR4175_i), EC 1.97.1.4, 2.3.1.54
   CoA + pyruvate ⇌ acetyl-CoA(4-) + formate  (intracellular)
   Genes: LCK_00424 or LCK_00425 or LCK_00426 or LCK_00427

31. acetyl-CoA:3-methyl-2-oxobutanoate C-acetyltransferase (thioester-hydrolysing, carboxymethyl-forming) (MNXR3135_i), EC 2.3.3.13, 4.1.3.12
   H2O + acetyl-CoA(4-) + 3-methyl-2-oxobutanoate ⇌ H(+) + CoA + (2S)-2-isopropylmalate(2-)  (intracellular)
   Genes: LCK_01492 or MetaCyc_GHNF_1519_MONOMER

32. acetyl-CoA:phosphate acetyltransferase (MNXR4502_i), EC 2.3.1.8
   CoA + acetyl phosphate(2-) ⇌ acetyl-CoA(4-) + phosphate  (intracellular)
   Genes: LCK_00554 or MetaCyc_GHNF_577_MONOMER

33. Acetyl-CoA:carbon-dioxide ligase (ADP-forming) (MNXR358_i), EC 6.4.1.2
   H(+) + malonyl-CoA(5-) + ADP + phosphate ⇌ acetyl-CoA(4-) + ATP + bicarbonate  (intracellular)
   Genes: LCK_00307 or LCK_00309 or LCK_00310 or LCK_00311

34. Succinate:ubiquinone oxidoreductase (MNXR35686_i), EC 1.3.5.1
   succinate(2-) + Ubiquinone ⇌ Ubiquinol + fumarate(2-)  (intracellular)
   Genes: LCK_01644

Genes: LCK_00424, LCK_00425, LCK_01334, LCK_00426, LCK_00427, MetaCyc_GHNF_445_MONOMER, MetaCyc_GHNF_446_MONOMER, LCK_01655, MetaCyc_GHNF_227_MONOMER, MetaCyc_GHNF_1708_MONOMER, LCK_00708, LCK_01300, MetaCyc_GHNF_732_MONOMER, LCK_01645, MetaCyc_GHNF_1698_MONOMER, LCK_01703, LCK_01492, MetaCyc_GHNF_1519_MONOMER, LCK_00119, MetaCyc_GHNF_120_MONOMER, LCK_00554, MetaCyc_GHNF_577_MONOMER, LCK_00268, LCK_00729, MetaCyc_GHNF_284_MONOMER, MetaCyc_GHNF_753_MONOMER, LCK_01367, LCK_00027, LCK_00222, LCK_00389, LCK_00928, MetaCyc_GHNF_948_MONOMER, MetaCyc_GHNF_27_MONOMER, MetaCyc_GHNF_406_MONOMER, LCK_00106, LCK_00751, MetaCyc_GHNF_107_MONOMER, MetaCyc_GHNF_775_MONOMER, LCK_00307, LCK_00309, LCK_00310, LCK_00311, LCK_00403, MetaCyc_GHNF_1389_MONOMER, LCK_01644, MetaCyc_GHNF_372_MONOMER, MetaCyc_GHNF_1509_MONOMER